AGORA2 Enterococcus faecium E1578: genome-scale metabolic model of Enterococcus faecium E1578 (version 2.01)
AGORA2 reconstructs the metabolism of human-associated microbes: drafts from KBase/ModelSEED refined with the DEMETER pipeline (Heinken et al. 2023, PMID 36658342).

The model has 1078 reactions, 954 metabolites and 750 genes. Metabolites by compartment: cytosol 804, extracellular space 150.

Subsystems (reactions, genes):
- Exchange/demand reaction: 163, 113
- Transport, extracellular: 158, 182
- Glycerophospholipid metabolism: 112, 20
- Fatty acid synthesis: 101, 6
- Cell wall biosynthesis: 57, 26
- Nucleotide interconversion: 57, 31
- Glycolysis/gluconeogenesis: 29, 44
- Pentose phosphate pathway: 25, 26
- Pyrimidine synthesis: 22, 16
- Ubiquinone and other terpenoid-quinone biosynthesis: 19, 2
- Pyruvate metabolism: 18, 19
- Peptide metabolism: 18, 3
- Arginine and proline metabolism: 13, 16
- Methionine and cysteine metabolism: 12, 19
- Terpenoid backbone biosynthesis: 12, 5
- Fructose and mannose metabolism: 12, 12
- Pentose and glucuronate interconversions: 11, 12
- Aminosugar metabolism: 11, 11
- Purine synthesis: 11, 12
- Phenylalanine metabolism: 11, 14
- Folate metabolism: 11, 12
- Galactose metabolism: 10, 10
- NAD metabolism: 10, 8
- CoA synthesis: 9, 10
- Starch and sucrose metabolism: 9, 10
- Glycine, serine, alanine, and threonine metabolism: 8, 8
- Lysine metabolism: 7, 6
- Purine catabolism: 7, 6
- Vitamin B12 metabolism: 7, 1
- Valine, leucine, and isoleucine metabolism: 7, 4
- Plant polysaccharide degradation: 7, 4
- Pyrimidine catabolism: 7, 6
- Citric acid cycle: 7, 6
- Alanine and aspartate metabolism: 6, 8
- Reactions with no subsystem: 6, 6
- Tyrosine metabolism: 5, 9
- Glutamate metabolism: 5, 5
- Squalene and cholesterol synthesis: 5, 5
- Thiamine metabolism: 5, 6
- Propanoate metabolism: 4, 4
- Nucleotide salvage pathway: 4, 4
- Glutathione metabolism: 4, 5
- Drug metabolism: 4, 2
- Cholesterol metabolism: 4, 4
- Vitamin B6 metabolism: 4, 5
- Vitamin B2 metabolism: 4, 6
- Bile acid metabolism: 4, 3
- Glyoxylate and dicarboxylate metabolism: 3, 2
- Inositol phosphate metabolism: 3, 1
- ROS detoxification: 3, 3
- Benzoate degradation: 2, 2
- Butanoate metabolism: 2, 1
- Fatty acid oxidation: 2, 4
- Nucleotide sugar metabolism: 2, 3
- Urea cycle: 2, 1
- Others: 2, 5
- Phosphonate and phosphinate metabolism: 1, 1
- Ascorbate and aldarate metabolism: 1, 1
- Biotin metabolism: 1, 3
- Heme synthesis: 1, 1
- Heparan sulfate degradation: 1, 2
- tRNA Charging: 1, 1
- Miscellaneous: 1, 0
- Selenoamino acid metabolism: 1, 1
- Biosynthesis of siderophore group nonribosomal peptides: 1, 2
- Aminophosphonate metabolism: 1, 1
- Oxidative phosphorylation: 1, 1
- Lipoate metabolism: 1, 1
- Lipopolysaccharide biosynthesis: 1, 1
- Sulfur metabolism: 1, 2
- Unassigned: 1, 3